D-Alanine metabolism in Psychroflexus torquis (strain ATCC 700755 / ACAM 623)
Subsystem of Path2Models BMID000000142703, a genome-scale metabolic model of Psychroflexus torquis (strain ATCC 700755 / ACAM 623). It holds 2 reactions and 2 genes.
The model assigns no subsystems; reactions are grouped by the KEGG pathway of their KEGG reaction, so a group may be only a fragment of its pathway. Arrows are two-way because the pipeline did not curate directions.

1. D-alanine:D-alanine ligase (ADP-forming) (MNXR614_i), EC 6.3.2.4
   H(+) + D-alanyl-D-alanine + ADP + phosphate ⇌ 2 D-alanine zwitterion + ATP  (intracellular)
   Genes: P700755_003326

2. alanine racemase (MNXR626_i), EC 5.1.1.1
   D-alanine zwitterion ⇌ L-alanine zwitterion  (intracellular)
   Genes: P700755_002068

Genes: P700755_003326, P700755_002068